Nucleotide metabolism - Saccharolobus islandicus Y.G.57.14
KEGG pathway siy01232
Organism: Saccharolobus islandicus Y.G.57.14 (Prokaryotes > Archaea > Thermoproteota > Saccharolobus)
Derived from the reference map by orthology, which does not show that the pathway is active here.
Class: Pathway map

Deoxyribonucleotide biosynthesis, ADP/GDP/CDP/UDP => dATP/dGTP/dCTP/dUTP (module M00053, complete in this genome):
1. ADP => dADP. dADP + Thioredoxin disulfide + H2O <=> Thioredoxin + ADP (R02017, EC 1.17.4.1). Catalysed by ribonucleoside-diphosphate reductase alpha chain: YG5714_1278; ribonucleoside-diphosphate reductase beta chain: YG5714_0292.
2. dADP <=> dATP. ATP + dADP <=> ADP + dATP (R01137, EC 2.7.4.6). Catalysed by nucleoside-diphosphate kinase: YG5714_1984.
3. New starting compound: GDP => dGDP. dGDP + Thioredoxin disulfide + H2O <=> GDP + Thioredoxin (R02019, EC 1.17.4.1). Catalysed by ribonucleoside-diphosphate reductase alpha chain: YG5714_1278; ribonucleoside-diphosphate reductase beta chain: YG5714_0292.
4. dGDP <=> dGTP. ATP + dGDP <=> ADP + dGTP (R01857, EC 2.7.4.6). Catalysed by nucleoside-diphosphate kinase: YG5714_1984.
5. New starting compound: CDP => dCDP. dCDP + Thioredoxin disulfide + H2O <=> Thioredoxin + CDP (R02024, EC 1.17.4.1). Catalysed by ribonucleoside-diphosphate reductase alpha chain: YG5714_1278; ribonucleoside-diphosphate reductase beta chain: YG5714_0292.
6. dCDP <=> dCTP. ATP + dCDP <=> ADP + dCTP (R02326, EC 2.7.4.6). Catalysed by nucleoside-diphosphate kinase: YG5714_1984.
7. New starting compound: UDP <=> dUDP. dUDP + Thioredoxin disulfide + H2O <=> Thioredoxin + UDP (R02018, EC 1.17.4.1). Catalysed by ribonucleoside-diphosphate reductase alpha chain: YG5714_1278; ribonucleoside-diphosphate reductase beta chain: YG5714_0292.
8. dUDP <=> dUTP. ATP + dUDP <=> ADP + dUTP (R02331, EC 2.7.4.6). Catalysed by nucleoside-diphosphate kinase: YG5714_1984.

Pyrimidine ribonucleotide biosynthesis, UMP => UDP/UTP,CDP/CTP (module M00052, complete in this genome):
1. UMP <=> UDP. ATP + UMP <=> ADP + UDP (R00158, EC 2.7.4.22). Catalysed by uridylate kinase: YG5714_1232.
2. UDP <=> UTP. ATP + UDP <=> ADP + UTP (R00156, EC 2.7.4.6). Catalysed by nucleoside-diphosphate kinase: YG5714_1984.
3. UTP => CTP. ATP + UTP + Ammonia <=> ADP + Orthophosphate + CTP (R00571, EC 6.3.4.2). Catalysed by CTP synthase: YG5714_2054. Alternatively: ATP + UTP + L-Glutamine + H2O <=> ADP + Orthophosphate + CTP + L-Glutamate (R00573, EC 6.3.4.2). Catalysed by CTP synthase: YG5714_2054.
4. CTP <=> CDP. ATP + CDP <=> ADP + CTP (R00570, EC 2.7.4.6). Catalysed by nucleoside-diphosphate kinase: YG5714_1984.

Adenine ribonucleotide biosynthesis, IMP => ADP,ATP (module M00049, complete in this genome):
1. IMP => N6-(1,2-Dicarboxyethyl)-AMP. GTP + IMP + L-Aspartate <=> GDP + Orthophosphate + N6-(1,2-Dicarboxyethyl)-AMP (R01135, EC 6.3.4.4). Catalysed by adenylosuccinate synthase: YG5714_1972.
2. N6-(1,2-Dicarboxyethyl)-AMP => AMP. N6-(1,2-Dicarboxyethyl)-AMP <=> Fumarate + AMP (R01083, EC 4.3.2.2). Catalysed by adenylosuccinate lyase: YG5714_1975.
3. AMP <=> ADP. ATP + AMP <=> 2 ADP (R00127, EC 2.7.4.3). Catalysed by adenylate kinase: YG5714_1439; adenylate kinase: YG5714_1736.
4. ADP <=> ATP. ATP + NDP <=> ADP + Nucleoside triphosphate (R00331, EC 2.7.4.6). Catalysed by nucleoside-diphosphate kinase: YG5714_1984.

Pyrimidine deoxyribonucleotide biosynthesis, UDP => dTTP (module M00938, partly present):
1. UDP <=> dUDP. Reaction R02018 (YG5714_1278, YG5714_0292), as in step 7 of module M00053.
2. dUDP <=> dUTP. Reaction R02331 (YG5714_1984), as in step 8 of module M00053.
3. dUTP => dUMP. Reaction R02100. No gene is listed for this step.
4. dUMP => dTMP. 5,10-Methylenetetrahydrofolate + dUMP + NADPH + H+ <=> Tetrahydrofolate + dTMP + NADP+ (R06613, EC 2.1.1.148). Catalysed by thymidylate synthase (FAD): YG5714_1897.
5. dTMP => dTDP. ATP + dTMP <=> ADP + dTDP (R02094, EC 2.7.4.9). Catalysed by dTMP kinase: YG5714_0369, YG5714_0370, YG5714_1354.
6. dTDP <=> dTTP. ATP + dTDP <=> ADP + dTTP (R02093, EC 2.7.4.6). Catalysed by nucleoside-diphosphate kinase: YG5714_1984.

Guanine ribonucleotide biosynthesis, IMP => GDP,GTP (module M00050, partly present):
1. IMP => Xanthosine 5'-phosphate. Reaction R01130. No gene is listed for this step.
2. Xanthosine 5'-phosphate => GMP. ATP + Xanthosine 5'-phosphate + Ammonia <=> AMP + Diphosphate + GMP (R01230, EC 6.3.5.2). Catalysed by GMP synthase (glutamine-hydrolysing): YG5714_0243, YG5714_2261. Alternatively: ATP + Xanthosine 5'-phosphate + L-Glutamine + H2O <=> AMP + Diphosphate + GMP + L-Glutamate (R01231, EC 6.3.5.2). Catalysed by GMP synthase (glutamine-hydrolysing): YG5714_0243, YG5714_2261.
3. GMP <=> GDP. Reaction R00332. No gene is listed for this step.
4. GDP <=> GTP. ATP + GDP <=> ADP + GTP (R00330, EC 2.7.4.6). Catalysed by nucleoside-diphosphate kinase: YG5714_1984.

Further reactions:
* Cytosine => Uracil. Cytosine + H2O <=> Uracil + Ammonia (R00974, EC 3.5.4.1). Catalysed by cytosine/creatinine deaminase: YG5714_2716.
* Uracil => UMP. UMP + Diphosphate <=> Uracil + 5-Phospho-alpha-D-ribose 1-diphosphate (R00966, EC 2.4.2.9). Catalysed by uracil phosphoribosyltransferase: YG5714_1981.
* CMP <=> CDP. ATP + CMP <=> ADP + CDP (R00512, EC 2.7.4.25). Catalysed by CMP/dCMP kinase: YG5714_1442.
* dUMP => dUDP. ATP + dUMP <=> ADP + dUDP (R02098, EC 2.7.4.9). Catalysed by dTMP kinase: YG5714_0369, YG5714_0370, YG5714_1354.
* dCMP <=> dCDP. ATP + dCMP <=> ADP + dCDP (R01665, EC 2.7.4.25). Catalysed by CMP/dCMP kinase: YG5714_1442.
* dCTP => dUTP. dCTP + H2O <=> dUTP + Ammonia (R02325, EC 3.5.4.13). Catalysed by dCTP deaminase: YG5714_0856, YG5714_2066, YG5714_2544.
* ATP => ADP. ATP + H2O <=> ADP + Orthophosphate (R00086, EC 3.6.1.15). Catalysed by nucleoside-triphosphatase: YG5714_2968.
* XTP => Xanthosine 5'-phosphate. XTP + H2O <=> Xanthosine 5'-phosphate + Diphosphate (R02720, EC 3.6.1.66). Catalysed by XTP/dITP diphosphohydrolase: YG5714_1791.
* dIDP <=> dITP. ATP + dIDP <=> ADP + dITP (R03530, EC 2.7.4.6). Catalysed by nucleoside-diphosphate kinase: YG5714_1984.
* dITP => 2'-Deoxyinosine 5'-phosphate. dITP + H2O <=> 2'-Deoxyinosine 5'-phosphate + Diphosphate (R03531, EC 3.6.1.66). Catalysed by XTP/dITP diphosphohydrolase: YG5714_1791.
* XTP => XDP. XTP + H2O <=> XDP + Orthophosphate (R12589, EC 3.6.1.73). Catalysed by inosine/xanthosine triphosphatase: YG5714_0048.
* ITP => IDP. ITP + H2O <=> IDP + Orthophosphate (R00719, EC 3.6.1.73). Catalysed by inosine/xanthosine triphosphatase: YG5714_0048.
* IDP <=> ITP. ATP + IDP <=> ADP + ITP (R00722, EC 2.7.4.6). Catalysed by nucleoside-diphosphate kinase: YG5714_1984.
* dAMP <=> dADP. ATP + dAMP <=> ADP + dADP (R01547, EC 2.7.4.3). Catalysed by adenylate kinase: YG5714_1439; adenylate kinase: YG5714_1736.

Modules complete in this genome:
* Adenine ribonucleotide biosynthesis, IMP => ADP,ATP (M00049)
* Pyrimidine ribonucleotide biosynthesis, UMP => UDP/UTP,CDP/CTP (M00052)
* Deoxyribonucleotide biosynthesis, ADP/GDP/CDP/UDP => dATP/dGTP/dCTP/dUTP (M00053)
